# Cardiolipin Biosynthesis CL(14:0/14:0/14:0/23:0) (SMP0198790)

Organism: Homo sapiens
Category: Metabolic

## Summary
Cardiolipin (CL) is an important component of the inner mitochondrial membrane where it constitutes about 20% of the total lipid composition. It is essential for the optimal function of numerous enzymes that are involved in mitochondrial energy metabolism (Wikipedia). Cardiolipin biosynthesis occurs mainly in the mitochondria, but there also exists an alternative synthesis route for CDP-diacylglycerol that takes place in the endoplasmic reticulum. This second route may supplement this pathway. All membrane-localized enzymes are coloured dark green in the image. First, dihydroxyacetone phosphate (or glycerone phosphate) from glycolysis is used by the cytosolic enzyme glycerol-3-phosphate dehydrogenase [NAD(+)] to synthesize sn-glycerol 3-phosphate. Second, the mitochondrial outer membrane enzyme glycerol-3-phosphate acyltransferase esterifies an acyl-group to the sn-1 position of sn-glycerol 3-phosphate to form 1-acyl-sn-glycerol 3-phosphate (lysophosphatidic acid or LPA). Third, the enzyme 1-acyl-sn-glycerol-3-phosphate acyltransferase converts LPA into phosphatidic acid (PA or 1,2-diacyl-sn-glycerol 3-phosphate) by esterifying an acyl-group to the sn-2 position of the glycerol backbone. PA is then transferred to the inner mitochondrial membrane to continue cardiolipin synthesis. Fourth, magnesium-dependent phosphatidate cytidylyltransferase catalyzes the conversion of PA into CDP-diacylglycerol. Fifth, CDP-diacylglycerol--glycerol-3-phosphate 3-phosphatidyltransferase synthesizes phosphatidylglycerophosphate (PGP). Sixth, phosphatidylglycerophosphatase and protein-tyrosine phosphatase dephosphorylates PGP to form phosphatidylglycerol (PG). Last, cardiolipin synthase catalyzes the synthesis of cardiolipin by transferring a phosphatidyl group from a second CDP-diacylglycerol to PG. It requires a divalent metal cation cofactor.

## Proteins
Glycerol-3-phosphate dehydrogenase [NAD(+)], cytoplasmic (GPD1, P21695); 1-Acyl-sn-glycerol-3-phosphate acyltransferase epsilon (AGPAT5, Q9NUQ2); Phosphatidate cytidylyltransferase 2 (CDS2, O95674); CDP-diacylglycerol--glycerol-3-phosphate 3-phosphatidyltransferase, mitochondrial (PGS1, Q32NB8); Phosphatidylglycerophosphatase and protein-tyrosine phosphatase 1 (PTPMT1, Q8WUK0); Cardiolipin synthase (CRLS1, Q9UJA2); Glycerol-3-phosphate acyltransferase

## Genes in the diagram
GPAM

## Metabolites
CDP-DG(14:0/14:0); Coenzyme A; Cytidine monophosphate; Cytidine triphosphate; Dihydroxyacetone phosphate; Glycerol 3-phosphate; Hydrogen Ion; LysoPA(14:0/0:0); NAD; NADH; PA(14:0/14:0); PG(16:0/16:0); PGP(14:0/14:0); Phosphate; Pyrophosphate; Tetradecanoyl-CoA ; Water

## Reactions among these elements
1. Dihydroxyacetone phosphate + NADH => Glycerol 3-phosphate + NAD; catalysed by Glycerol-3-phosphate dehydrogenase [NAD(+)], cytoplasmic (GPD1)
2. CDP-DG(14:0/14:0) + Glycerol 3-phosphate => PGP(14:0/14:0) + Cytidine monophosphate; catalysed by CDP-diacylglycerol--glycerol-3-phosphate 3-phosphatidyltransferase, mitochondrial
3. Tetradecanoyl-CoA  + Glycerol 3-phosphate => Coenzyme A + LysoPA(14:0/0:0); catalysed by Glycerol-3-phosphate acyltransferase (GPAM), glycerol-3-phosphate acyltransferase
4. LysoPA(14:0/0:0) + Tetradecanoyl-CoA  => Coenzyme A + PA(14:0/14:0); catalysed by 1-Acyl-sn-glycerol-3-phosphate acyltransferase epsilon

## References
PMID 16678169, PMID 21173190, PMID 22409430, PMID 18238778, PMID 16460752, PMID 24549054, PMID 7772607, PMID 14702039, PMID 17974005